Path2Models BMID000000141864: Lysine degradation
Organism: Maricaulis maris (strain MCS10)
9 reactions and 24 genes.
The model assigns no subsystems; reactions are grouped by the KEGG pathway of their KEGG reaction, so a group may be only a fragment of its pathway. Arrows are two-way because the pipeline did not curate directions.

- H2O + crotonoyl-CoA(4-) ⇌ (S)-3-hydroxybutanoyl-CoA(4-) in the intracellular. (S)-3-Hydroxybutanoyl-CoA hydro-lyase (EC 4.2.1.-, 4.2.1.116, 4.2.1.17, 4.2.1.55), encoded by Mmar10_0543 or Mmar10_1543 or Mmar10_3078 or MetaCyc_GHNB_274_MONOMER or MetaCyc_GHNB_318_MONOMER or MetaCyc_GHNB_1575_MONOMER or MetaCyc_GHNB_1707_MONOMER or MetaCyc_GHNB_1762_MONOMER or MetaCyc_GHNB_2297_MONOMER.
- H(+) + NADH(2-) + acetoacetyl-CoA(4-) ⇌ (S)-3-hydroxybutanoyl-CoA(4-) + NAD(+) in the intracellular. (S)-3-Hydroxybutanoyl-CoA:NAD+ oxidoreductase (EC 1.1.1.157, 1.1.1.211, 1.1.1.35), encoded by Mmar10_0543 or Mmar10_2653.
- H(+) + NADH(2-) + crotonoyl-CoA(4-) ⇌ butanoyl-CoA + NAD(+) in the intracellular. Butanoyl-CoA:(acceptor) 2,3-oxidoreductase (EC 1.3.1.44, 1.3.8.1, 1.3.99.2), encoded by Mmar10_0539 or Mmar10_1651 or Mmar10_1653 or Mmar10_1654 or Mmar10_2691.
- H2O + L-saccharopine + NAD(+) ⇌ H(+) + NADH(2-) + allysine zwitterion + L-glutamate in the intracellular. N6-(L-1,3-Dicarboxypropyl)-L-lysine:NAD+ oxidoreductase (EC 1.5.1.9), encoded by MetaCyc_GHNB_2189_MONOMER.
- CoA + acetoacetyl-CoA(4-) ⇌ 2 acetyl-CoA(4-) in the intracellular. Acetyl-CoA:acetyl-CoA C-acetyltransferase (EC 2.3.1.16, 2.3.1.9), encoded by Mmar10_0542 or Mmar10_0697 or Mmar10_2663 or Mmar10_2665.
- a 2-oxocarboxylate + D-lysinium(1+) ⇌ a D-amino acid + 6-amino-2-oxohexanoic acid zwitterion in the intracellular. D-Lysine:2-oxocarboxylate aminotransferase (EC 2.6.1.21), encoded by Mmar10_1447.
- 2 H(+) + 2-oxoadipate(2-) + Enzyme N6-(lipoyl)lysine ⇌ CO(2) + [Dihydrolipoyllysine-residue succinyltransferase] S-glutaryldihydrolipoyllysine in the intracellular. 2-Oxoadipate:lipoamde 2-oxidoreductase(decarboxylating and acceptor-succinylating) (EC 1.2.4.2), encoded by Mmar10_2817.
- dihydrolipoylprotein + glutaryl-CoA(5-) ⇌ CoA + [Dihydrolipoyllysine-residue succinyltransferase] S-glutaryldihydrolipoyllysine in the intracellular. Glutaryl-CoA:dihydrolipoamide S-succinyltransferase (EC 2.3.1.61), encoded by Mmar10_2816.
- CO(2) + crotonoyl-CoA(4-) + a reduced electron-transfer flavoprotein ⇌ Electron-transferring flavoprotein + glutaryl-CoA(5-) in the intracellular. Glutaryl-CoA:(acceptor) 2,3-oxidoreductase (decarboxylating) (EC 1.3.8.6, 1.3.99.7), encoded by Mmar10_1661.

Genes: Mmar10_0543, Mmar10_2653, Mmar10_1543, Mmar10_3078, MetaCyc_GHNB_274_MONOMER, MetaCyc_GHNB_318_MONOMER, MetaCyc_GHNB_1575_MONOMER, MetaCyc_GHNB_1707_MONOMER, MetaCyc_GHNB_1762_MONOMER, MetaCyc_GHNB_2297_MONOMER, Mmar10_0542, Mmar10_0697, Mmar10_2663, Mmar10_2665, Mmar10_1447, Mmar10_2817, Mmar10_1661, Mmar10_2816, Mmar10_0539, Mmar10_1651, Mmar10_1653, Mmar10_1654, Mmar10_2691, MetaCyc_GHNB_2189_MONOMER